AGORA 1.03 Parabacteroides goldsteinii dnLKV18: Pentose phosphate pathway
Organism: Parabacteroides goldsteinii dnLKV18
21 reactions and 29 genes.

- ATP + 2-deoxy-D-ribose => 2-deoxy-D-ribose 5-phosphate(2-) + ADP + H+ in the cytosol. Deoxyribokinase (EC 2.7.1.15), encoded by g.31352.CDS.4305 or g.31352.CDS.3634 or g.31352.CDS.423.
- 2-deoxy-D-ribose 5-phosphate(2-) <=> acetaldehyde + Glyceraldehyde 3-phosphate in the cytosol. 2-Deoxy-D-ribose-5-phosphate acetaldehyde-lyase, encoded by g.31352.CDS.2125 or g.31352.CDS.4409 or g.31352.CDS.3002.
- 2-Dehydro-3-deoxy-D-gluconate 6-phosphate <=> Glyceraldehyde 3-phosphate + pyruvate in the cytosol. 2-dehydro-3-deoxy-D-gluconate-6-phosphate, encoded by 1235789.3.peg.4071.
- Glyceraldehyde 3-phosphate + Sedoheptulose 7-phosphate <=> D-Erythrose 4-phosphate + D-Fructose 6-phosphate in the cytosol. Transaldolase (EC 2.2.1.2), encoded by 1235789.3.peg.5019.
- Sedoheptulose 1,7-bisphosphate <=> Dihydroxyacetone phosphate + D-Erythrose 4-phosphate in the cytosol. Sedoheptulose 1,7-bisphosphate D-glyceraldehyde-3-phosphate-lyase (EC 4.1.2, 4.1.2.13), encoded by g.31352.CDS.2047 or g.31352.CDS.4350.
- D-Erythrose 4-phosphate + D-xylulose 5-phosphate(2-) <=> D-Fructose 6-phosphate + Glyceraldehyde 3-phosphate in the cytosol. Transketolase (EC 2.2.1.1), encoded by 1235789.3.peg.194.
- alpha-D-Ribose 5-phosphate + D-xylulose 5-phosphate(2-) <=> Glyceraldehyde 3-phosphate + Sedoheptulose 7-phosphate in the cytosol. Transketolase (EC 2.2.1.1), encoded by 1235789.3.peg.194.
- ATP + Sedoheptulose 7-phosphate => ADP + H+ + Sedoheptulose 1,7-bisphosphate in the cytosol. ATPSedoheptulose 7-phosphate 1-phosphotransferase (EC 2.7.1, 2.7.1.11), encoded by g.31352.CDS.3162 or g.31352.CDS.2437.
- 2-Deoxy-D-ribose 1-phosphate <=> 2-deoxy-D-ribose 5-phosphate(2-) in the cytosol. 2-Deoxy-D-Ribose 1-Phosphate 1, 5-Phosphomutase Ec:5.4.2.7, encoded by g.31352.CDS.1266.
- Gluconolactone + H2O <=> D-gluconate + H+ in the cytosol. D-Glucono-1,5-lactone lactonohydrolase, encoded by 1235789.3.peg.3956.
- beta-D-glucose 6-phosphate + NADP+ <=> 6-phospho-D-glucono-1,5-lactone + H+ + NADPH in the cytosol. beta-D-Glucose-6-phosphateNADP+ 1-oxoreductase (EC 1.1.1.363, 1.1.1.49), encoded by 1235789.3.peg.500.
- D-Glucose 6-phosphate + NADP+ <=> 6-phospho-D-glucono-1,5-lactone + H+ + NADPH in the cytosol. Glucose 6-Phosphate Dehydrogenase (EC 1.1.1.363, 1.1.1.49), encoded by 1235789.3.peg.500.
- 6-phospho-D-glucono-1,5-lactone + H2O => 6-Phospho-D-gluconate + H+ in the cytosol. 6-Phosphogluconolactonase (EC 3.1.1.31), encoded by 1235789.3.peg.501.
- 6-Phospho-D-gluconate + NADP+ => CO2 + NADPH + D-ribulose 5-phosphate(2-) in the cytosol. Phosphogluconate Dehydrogenase (EC 1.1.1.351, 1.1.1.44), encoded by 1235789.3.peg.499.
- D-ribulose 5-phosphate(2-) <=> D-xylulose 5-phosphate(2-) in the cytosol. Ribulose 5-Phosphate 3-Epimerase (EC 5.1.3.1), encoded by g.31352.CDS.451 or (g.31352.CDS.808 or g.31352.CDS.1102).
- alpha-D-Ribose 5-phosphate <=> D-ribulose 5-phosphate(2-) in the cytosol. Ribose-5-Phosphate Isomerase (EC 5.3.1.6), encoded by 1235789.3.peg.193 or 1235789.3.peg.5258.
- 6-Phospho-D-gluconate + NAD+ => CO2 + NADH + D-ribulose 5-phosphate(2-) in the cytosol. phosphogluconate dehydrogenase, NAD-dependent, encoded by g.31352.CDS.639.
- alpha-D-Ribose 1-phosphate <=> alpha-D-Ribose 5-phosphate in the cytosol. Phosphopentomutase (EC 5.4.2, 5.4.2.2, 5.4.2.7), encoded by g.31352.CDS.4529 or g.31352.CDS.1266.
- ATP + alpha-D-Ribose 5-phosphate <=> AMP + H+ + 5-Phospho-alpha-D-ribose 1-diphosphate in the cytosol. Phosphoribosylpyrophosphate Synthetase (EC 2.7.6.1), encoded by g.31352.CDS.2736.
- ATP + D-ribose => ADP + H+ + alpha-D-Ribose 5-phosphate in the cytosol. Ribokinase (EC 2.7.1.15), encoded by g.31352.CDS.423 or g.31352.CDS.3634 or g.31352.CDS.4305.
- ATP + D-xylulose => ADP + H+ + D-xylulose 5-phosphate(2-) in the cytosol. Xylulokinase (EC 2.7.1.17), encoded by g.31352.CDS.3953 or g.31352.CDS.1813 or g.31352.CDS.2296.

Genes: g.31352.CDS.4305, g.31352.CDS.3634, g.31352.CDS.423, g.31352.CDS.2125, g.31352.CDS.4409, g.31352.CDS.3002, 1235789.3.peg.4071, g.31352.CDS.2047, g.31352.CDS.4350, 1235789.3.peg.3956, 1235789.3.peg.500, 1235789.3.peg.499, g.31352.CDS.639, g.31352.CDS.3162, g.31352.CDS.2437, 1235789.3.peg.501, g.31352.CDS.4529, g.31352.CDS.1266, g.31352.CDS.2736, g.31352.CDS.451, g.31352.CDS.808, g.31352.CDS.1102, 1235789.3.peg.193, 1235789.3.peg.5258, 1235789.3.peg.5019, 1235789.3.peg.194, g.31352.CDS.3953, g.31352.CDS.1813, g.31352.CDS.2296